Metabolic pathways - Enterobacter sp. T2 (part 6 of 9)
KEGG pathway enz01100
Organism: Enterobacter sp. T2 (Prokaryotes > Bacteria > Enterobacteria > Enterobacter)
The steps and any description are KEGG's general ones. This genome's genes are matched to them by orthology.
Only part of this genome's gene assignments is listed here.

[Further reactions]
  3,4-Dihydroxy-L-phenylalanine <=> 4,5-seco-Dopa. 3,4-Dihydroxy-L-phenylalanine + Oxygen <=> 4,5-seco-Dopa (R08836, EC 1.13.11.-). Catalysed by 4,5-DOPA dioxygenase extradiol: ygiD (G0034_19540).
  Coproporphyrin III <=> Fe-coproporphyrin III. Fe-coproporphyrin III + 2 H+ <=> Coproporphyrin III + Fe2+ (R11329, EC 4.99.1.9). Catalysed by protoporphyrin/coproporphyrin ferrochelatase: hemH.
  L-Leucine <=> 4-Methyl-2-oxopentanoate. L-Leucine + 2-Oxoglutarate <=> 4-Methyl-2-oxopentanoate + L-Glutamate (R01090, EC 2.6.1.42). Catalysed by branched-chain amino acid aminotransferase: ilvE.
  Oxaloacetate <=> L-Aspartate. L-Aspartate + 2-Oxoglutarate <=> Oxaloacetate + L-Glutamate (R00355, EC 2.6.1.1). Catalysed by aspartate aminotransferase: G0034_07550.
  Pyruvate <=> L-Alanine. L-Alanine + 2-Oxoglutarate <=> Pyruvate + L-Glutamate (R00258, EC 2.6.1.2). Catalysed by alanine-synthesizing transaminase: G0034_16105.
  N-Acetyl-L-citrulline <=> L-Citrulline. N-Acetyl-L-citrulline + H2O <=> Acetate + L-Citrulline (R09107, EC 3.5.1.16). Catalysed by acetylornithine deacetylase: argE.
  Anthraniloyl-CoA <=> 2-Methylquinolin-4-ol. Anthraniloyl-CoA + 2 Malonyl-CoA <=> 2-Methylquinolin-4-ol + 3 CO2 + 3 CoA (R12049, EC 2.3.1.-). Catalysed by acyl carrier protein: acpP (G0034_08370).
  Indoleglycerol phosphate <=> Indole. Indoleglycerol phosphate <=> Indole + D-Glyceraldehyde 3-phosphate (R02340, EC 4.2.1.20). Catalysed by tryptophan synthase alpha chain: trpA; tryptophan synthase beta chain: trpB.
  Acetate <=> Acetyl-CoA. ATP + Acetate + CoA <=> AMP + Diphosphate + Acetyl-CoA (R00235, EC 6.2.1.1). Catalysed by acetyl-CoA synthetase: acs (G0034_01530).
  CO2 <=> Formate. CO2 + Hydrogen <=> Formate (R12754, EC 1.17.98.5). Catalysed by formate dehydrogenase (hydrogenase) / hydrogen-dependent carbon dioxide reductase: fdhF (G0034_01545), fdhF (G0034_09185).
  5,10-Methylenetetrahydrofolate <=> 5-Methyltetrahydrofolate. 5-Methyltetrahydrofolate + NAD+ <=> 5,10-Methylenetetrahydrofolate + NADH + H+ (R07168, EC 1.5.1.54). Catalysed by methylenetetrahydrofolate reductase (NADH): metF (G0034_22540).
  Thiamin monophosphate <=> Thiamine. Thiamin monophosphate + H2O <=> Thiamine + Orthophosphate (R02135, EC 3.1.3.100). Catalysed by ribosome biogenesis GTPase / thiamine phosphate phosphatase: rsgA (G0034_01860).
  2-trans,6-trans-Farnesal <=> Farnesoic acid. 2-trans,6-trans-Farnesal + NAD+ + H2O <=> Farnesoic acid + NADH + H+ (R08146, EC 1.2.1.3). Catalysed by aldehyde dehydrogenase (NAD+): G0034_02805.
  L-Threonine <=> 2-Oxobutanoate. L-Threonine <=> 2-Oxobutanoate + Ammonia (R00996, EC 4.3.1.19). Catalysed by threonine dehydratase: tdcB (G0034_19970), ilvA (G0034_22380).
  (Gal)1 (GlcNAc)2 (S)1 <=> (Gal)1 (GlcNAc)1 (S)1. G13074 + H2O <=> G01391 + N-Acetyl-D-glucosamine (R07809, EC 3.2.1.52). Catalysed by hexosaminidase: G0034_02360.
  (Gal)1 (GlcNAc)2 (S)2 <=> (Gal)1 (GlcNAc)1 (S)1. G13073 + H2O <=> G01391 + N-Acetyl-D-glucosamine 6-sulfate (R07810, EC 3.2.1.52). Catalysed by hexosaminidase: G0034_02360.
  7,8-Dihydroneopterin 3'-triphosphate <=> 6-Pyruvoyltetrahydropterin. 7,8-Dihydroneopterin 3'-triphosphate <=> 6-Pyruvoyltetrahydropterin + Triphosphate (R04286, EC 4.2.3.12). Catalysed by 6-pyruvoyltetrahydropterin/6-carboxytetrahydropterin synthase: queD.
  Ammonia <=> L-Glutamine. ATP + L-Glutamate + Ammonia <=> ADP + Orthophosphate + L-Glutamine (R00253, EC 6.3.1.2). Catalysed by glutamine synthetase: glnA (G0034_22880).
  (2R)-3-Sulfolactate <=> 3-Sulfopyruvate. (2R)-3-Sulfolactate + NAD+ <=> 3-Sulfopyruvate + NADH + H+ (R07136, EC 1.1.1.37). Catalysed by malate dehydrogenase: mdh.
  L-Aspartate 4-semialdehyde <=> L-2,4-Diaminobutanoate. L-Glutamate + L-Aspartate 4-semialdehyde <=> 2-Oxoglutarate + L-2,4-Diaminobutanoate (R06977, EC 2.6.1.76). Catalysed by diaminobutyrate-2-oxoglutarate transaminase: G0034_15480.
  3-Oxopropanoate <=> Acetyl-CoA. 3-Oxopropanoate + CoA + NAD+ <=> Acetyl-CoA + CO2 + NADH + H+ (R00705, EC 1.2.1.18, 1.2.1.27). Catalysed by malonate-semialdehyde dehydrogenase (acetylating) / methylmalonate-semialdehyde dehydrogenase: G0034_16995.
  3-Oxopropanoate <=> Acetyl-CoA. 3-Oxopropanoate + CoA + NADP+ <=> Acetyl-CoA + CO2 + NADPH + H+ (R00706, EC 1.2.1.18). Catalysed by malonate-semialdehyde dehydrogenase (acetylating) / methylmalonate-semialdehyde dehydrogenase: G0034_16995.
  O-Phospho-L-homoserine <=> L-Threonine. O-Phospho-L-homoserine + H2O <=> L-Threonine + Orthophosphate (R01466, EC 4.2.3.1). Catalysed by threonine synthase: thrC (G0034_03305).
  Reduced FMN <=> FMN. Reduced FMN + NAD+ <=> FMN + NADH + H+ (R05705, EC 1.5.1.36, 1.5.1.41). Catalysed by flavin reductase (NADH): G0034_02885; NAD(P)H-flavin reductase: fre (G0034_22040).
  Acetoacetate <=> (R)-3-Hydroxybutanoate. (R)-3-Hydroxybutanoate + NAD+ <=> Acetoacetate + NADH + H+ (R01361, EC 1.1.1.30). Catalysed by 3-hydroxybutyrate dehydrogenase: G0034_09035.
  1-Dephospho-KDO2-lipid A <=> 1-PEtN-KDO2-lipid A. Phosphatidylethanolamine + 1-Dephospho-KDO2-lipid A <=> Diacylglycerol + 1-PEtN-KDO2-lipid A (R12202, EC 2.7.8.43). Catalysed by lipid A ethanolaminephosphotransferase: eptA (G0034_09400), G0034_11885.
  L-Serine <=> Pyruvate. L-Serine <=> Pyruvate + Ammonia (R00220, EC 4.3.1.17, 4.3.1.19). Catalysed by L-serine dehydratase: sdaA (G0034_13370), sdaB (G0034_18335); threonine dehydratase: tdcB, ilvA.
  3-Aminopropanal <=> beta-Alanine. 3-Aminopropanal + NAD+ + H2O <=> beta-Alanine + NADH + H+ (R00904, EC 1.2.1.3). Catalysed by aldehyde dehydrogenase (NAD+): G0034_02805.
  8-Amino-7-(carboxyamino)nonanoate <=> Dethiobiotin. 8-Amino-7-(carboxyamino)nonanoate + ATP <=> Dethiobiotin + ADP + Orthophosphate (R12934, EC 6.3.3.3). Catalysed by dethiobiotin synthetase: bioD.
  Decaprenol phosphate + UDP-N-acetyl-D-glucosamine <=> GlcNAc-pyrophosphoryldecaprenol. UDP-N-acetyl-D-glucosamine + Decaprenol phosphate <=> UMP + GlcNAc-pyrophosphoryldecaprenol (R12075, EC 2.7.8.35). Catalysed by UDP-GlcNAc:undecaprenyl-phosphate/decaprenyl-phosphate GlcNAc-1-phosphate transferase: wecA (G0034_22335).
  S-Adenosyl-L-methionine <=> S-Adenosyl-L-homocysteine. S-Adenosyl-L-methionine + DNA cytosine <=> S-Adenosyl-L-homocysteine + 5-Methylcytosine in DNA (R04858, EC 2.1.1.37). Catalysed by DNA (cytosine-5)-methyltransferase 1: G0034_02660, G0034_14620, G0034_14795.
  1D-myo-Inositol 3-phosphate <=> myo-Inositol. 1D-myo-Inositol 3-phosphate + H2O <=> myo-Inositol + Orthophosphate (R01187, EC 3.1.3.25). Catalysed by myo-inositol-1(or 4)-monophosphatase: suhB (G0034_17205).
  N4-Acetylaminobutanal <=> 4-Acetamidobutanoate. N4-Acetylaminobutanal + NAD+ + H2O <=> 4-Acetamidobutanoate + NADH + H+ (R05050, EC 1.2.1.3). Catalysed by aldehyde dehydrogenase (NAD+): G0034_02805.
  6-Phospho-D-gluconate <=> 2-Dehydro-3-deoxy-6-phospho-D-gluconate. 6-Phospho-D-gluconate <=> 2-Dehydro-3-deoxy-6-phospho-D-gluconate + H2O (R02036, EC 4.2.1.12). Catalysed by phosphogluconate dehydratase: edd (G0034_13555).
  (S)-Malate <=> Pyruvate + CO2. (S)-Malate + NADP+ <=> Pyruvate + CO2 + NADPH + H+ (R00216, EC 1.1.1.40). Catalysed by malate dehydrogenase (oxaloacetate-decarboxylating)(NADP+): maeB (G0034_16750).
  sn-Glycerol 3-phosphate <=> 1-Acyl-sn-glycerol 3-phosphate. sn-Glycerol 3-phosphate + Acyl-CoA <=> 1-Acyl-sn-glycerol 3-phosphate + CoA (R00851, EC 2.3.1.15). Catalysed by glycerol-3-phosphate O-acyltransferase: plsB (G0034_01375).
  1-Acyl-sn-glycerol 3-phosphate <=> Phosphatidate. Phosphatidate + CoA <=> 1-Acyl-sn-glycerol 3-phosphate + Acyl-CoA (R02241, EC 2.3.1.51). Catalysed by 1-acyl-sn-glycerol-3-phosphate acyltransferase: plsC (G0034_19430).
  Monodechloroaminopyrrolnitrin <=> Aminopyrrolnitrin. Monodechloroaminopyrrolnitrin + FADH2 + Cl- + Oxygen + H+ <=> Aminopyrrolnitrin + FAD + 2 H2O (R11106, EC 1.14.19.-). Catalysed by tetracycline 7-halogenase / FADH2 O2-dependent halogenase: G0034_14940.
  2,5-Dioxopentanoate <=> 2-Oxoglutarate. 2,5-Dioxopentanoate + NADP+ + H2O <=> 2-Oxoglutarate + NADPH + H+ (R00264, EC 1.2.1.3). Catalysed by aldehyde dehydrogenase (NAD+): G0034_02805.
  (S)-1-Pyrroline-5-carboxylate <=> L-Proline. L-Proline + NAD+ <=> (S)-1-Pyrroline-5-carboxylate + NADH + H+ (R01248, EC 1.5.1.2). Catalysed by pyrroline-5-carboxylate reductase: proC.
  1,6-Anhydro-N-acetyl-beta-muramate <=> N-Acetylmuramic acid 6-phosphate. ATP + 1,6-Anhydro-N-acetyl-beta-muramate + H2O <=> ADP + N-Acetylmuramic acid 6-phosphate (R12755, EC 2.7.1.170). Catalysed by anhydro-N-acetylmuramic acid kinase: anmK (G0034_09450).
  Prephenate <=> L-Arogenate. Oxaloacetate + L-Arogenate <=> L-Aspartate + Prephenate (R01731, EC 2.6.1.57). Catalysed by aromatic-amino-acid transaminase: tyrB.
  Pectin <=> Pectate. Pectin + n H2O <=> n Methanol + Pectate (R02362, EC 3.1.1.11). Catalysed by pectinesterase: G0034_06605.
  L-Ornithine <=> D-Ornithine (R00672, EC 5.1.1.10). Catalysed by amino-acid racemase: G0034_18520.
  L-Arogenate <=> L-Phenylalanine. L-Arogenate <=> L-Phenylalanine + H2O + CO2 (R00691, EC 4.2.1.51). Catalysed by chorismate mutase / prephenate dehydratase: pheA.
  N-Acetyl-D-glucosamine <=> N-Acetyl-D-glucosamine 6-phosphate. ATP + N-Acetyl-D-glucosamine <=> ADP + N-Acetyl-D-glucosamine 6-phosphate (R01201, EC 2.7.1.59). Catalysed by N-acetylglucosamine kinase: nagK (G0034_08525).
  L-Ornithine <=> Putrescine. L-Ornithine <=> Putrescine + CO2 (R00670, EC 4.1.1.17). Catalysed by ornithine decarboxylase: speF (G0034_06295).
  Nitrate <=> Nitrite. Nitrate + Hydroquinone <=> Nitrite + Quinone + H2O (R09497, EC 1.7.5.1). Catalysed by nitrate reductase / nitrite oxidoreductase, alpha subunit: G0034_11620, G0034_12830; nitrate reductase / nitrite oxidoreductase, beta subunit: narH; nitrate reductase gamma subunit: narI.
  UDP-glucuronate <=> UDP-D-galacturonate (R01385, EC 5.1.3.6). Catalysed by UDP-glucuronate 4-epimerase: G0034_15160.
  Hexadecanoic acid <=> Palmitoyl-CoA. ATP + Hexadecanoic acid + CoA <=> AMP + Palmitoyl-CoA + Diphosphate (R01280, EC 6.2.1.3). Catalysed by long-chain-fatty-acid---CoA ligase: fadD (G0034_13330).
  Ubiquinone + NADH + H+ => Ubiquinol + NAD+. Ubiquinone + NADH + H+ + 4 H+ <=> Ubiquinol + NAD+ + 4 H+ (R11945, EC 7.1.1.2). Catalysed by NADH-quinone oxidoreductase subunit A: nuoA (G0034_16095); NADH-quinone oxidoreductase subunit B: G0034_16090; NADH-quinone oxidoreductase subunit E: nuoE (G0034_16080); NADH-quinone oxidoreductase subunit F: nuoF (G0034_16075); NADH-quinone oxidoreductase subunit G: nuoG (G0034_16070); NADH-quinone oxidoreductase subunit H: nuoH (G0034_16065); NADH-quinone oxidoreductase subunit I: nuoI (G0034_16060); NADH-quinone oxidoreductase subunit J: nuoJ (G0034_16055); NADH-quinone oxidoreductase subunit K: nuoK (G0034_16050); NADH-quinone oxidoreductase subunit L: nuoL (G0034_16045); NADH-quinone oxidoreductase subunit M: nuoM (G0034_16040); NADH-quinone oxidoreductase subunit N: nuoN (G0034_16035); NADH-quinone oxidoreductase subunit C/D: nuoC (G0034_16085).
  D-Ribose 5-phosphate <=> 5-Phospho-alpha-D-ribose 1-diphosphate. ATP + D-Ribose 5-phosphate <=> AMP + 5-Phospho-alpha-D-ribose 1-diphosphate (R01049, EC 2.7.6.1). Catalysed by ribose-phosphate pyrophosphokinase: G0034_12955.
  2-Oxoadipate <=> Glutaryl-CoA. 2-Oxoadipate + CoA + NAD+ <=> Glutaryl-CoA + CO2 + NADH + H+ (R01933, EC 1.2.1.-). Catalysed by dihydrolipoyl dehydrogenase: lpdA; 2-oxoglutarate dehydrogenase E2 component (dihydrolipoamide succinyltransferase): odhB.
  Malonyl-[acyl-carrier protein] + Hexadecanoyl-[acp] <=> 3-Oxostearoyl-[acp]. Hexadecanoyl-[acp] + Malonyl-[acyl-carrier protein] <=> 3-Oxostearoyl-[acp] + Acyl-carrier protein + CO2 (R07762, EC 2.3.1.179, 2.3.1.41). Catalysed by 3-oxoacyl-[acyl-carrier-protein] synthase I: fabB; 3-oxoacyl-[acyl-carrier-protein] synthase II: fabF, G0034_14950.
  3-Oxostearoyl-[acp] <=> (3R)-3-Hydroxyoctadecanoyl-[acyl-carrier protein]. 3-Oxostearoyl-[acp] + NADPH + H+ <=> (3R)-3-Hydroxyoctadecanoyl-[acyl-carrier protein] + NADP+ (R07763, EC 1.1.1.100). Catalysed by 3-oxoacyl-[acyl-carrier protein] reductase: G0034_05885, fabG.
  (3R)-3-Hydroxyoctadecanoyl-[acyl-carrier protein] <=> (2E)-Octadecenoyl-[acp]. (3R)-3-Hydroxyoctadecanoyl-[acyl-carrier protein] <=> (2E)-Octadecenoyl-[acp] + H2O (R07764, EC 2.3.1.-, 4.2.1.-). Catalysed by 3-hydroxyacyl-[acyl-carrier-protein] dehydratase: fabZ.
  (2E)-Octadecenoyl-[acp] <=> Octadecanoyl-[acyl-carrier protein]. (2E)-Octadecenoyl-[acp] + NADH + H+ <=> Octadecanoyl-[acyl-carrier protein] + NAD+ (R07765, EC 1.3.1.9). Catalysed by enoyl-[acyl-carrier protein] reductase I: fabI.
  Octanoic acid <=> [Lipoyl-carrier protein E2]-N6-octanoyl-L-lysine. ATP + Octanoic acid + Lipoyl-carrier protein E2 <=> [Lipoyl-carrier protein E2]-N6-octanoyl-L-lysine + AMP + Diphosphate (R12429, EC 6.3.1.20). Catalysed by lipoate---protein ligase: lplA (G0034_03190).
  Retinol <=> Retinal. Retinol + NAD+ <=> Retinal + NADH + H+ (R02124, EC 1.1.1.1). Catalysed by alcohol dehydrogenase: G0034_10565; S-(hydroxymethyl)glutathione dehydrogenase / alcohol dehydrogenase: G0034_10900, G0034_12015, G0034_19300; alcohol dehydrogenase, propanol-preferring: adhP (G0034_11560).
  CoA <=> Acyl-carrier protein. CoA + Apo-[acyl-carrier protein] <=> Adenosine 3',5'-bisphosphate + Acyl-carrier protein (R01625, EC 2.7.8.7, 2.7.8.-). Catalysed by holo-[acyl-carrier protein] synthase: G0034_17305; enterobactin synthetase component D / holo-[acyl-carrier protein] synthase: entD (G0034_05790); 4'-phosphopantetheinyl transferase: acpT (G0034_21515).
  Acyl-carrier protein <=> Pantetheine 4'-phosphate. Acyl-carrier protein + H2O <=> Pantetheine 4'-phosphate + Apo-[acyl-carrier protein] (R01623, EC 3.1.4.14). Catalysed by acyl carrier protein phosphodiesterase: acpH (G0034_04765).
  Pantetheine 4'-phosphate <=> Dephospho-CoA. Dephospho-CoA + H2O <=> Pantetheine 4'-phosphate + AMP (R03036, EC 3.6.1.9). Catalysed by nucleoside triphosphate diphosphatase: mazG (G0034_18260).
  Acetoacetyl-CoA <=> Acetoacetate. Succinyl-CoA + Acetoacetate <=> Succinate + Acetoacetyl-CoA (R00410, EC 2.8.3.5). Catalysed by 3-oxoacid CoA-transferase subunit A: G0034_09055; 3-oxoacid CoA-transferase subunit B: G0034_09050.
  Acetoacetyl-CoA <=> (S)-3-Hydroxybutanoyl-CoA. (S)-3-Hydroxybutanoyl-CoA + NADP+ <=> Acetoacetyl-CoA + NADPH + H+ (R01976, EC 1.1.1.157). Catalysed by 3-hydroxybutyryl-CoA dehydrogenase: paaC.
  (S)-3-Hydroxybutanoyl-CoA <=> (R)-3-Hydroxybutanoyl-CoA (R03276, EC 5.1.2.3). Catalysed by 3-hydroxyacyl-CoA dehydrogenase / enoyl-CoA hydratase / 3-hydroxybutyryl-CoA epimerase: fadJ; 3-hydroxyacyl-CoA dehydrogenase / enoyl-CoA hydratase / 3-hydroxybutyryl-CoA epimerase / enoyl-CoA isomerase: fadB.
  3-Oxopropanoate <=> beta-Alanine. beta-Alanine + 2-Oxoglutarate <=> 3-Oxopropanoate + L-Glutamate (R00908, EC 2.6.1.19). Catalysed by 4-aminobutyrate aminotransferase: G0034_01270, puuE; 4-aminobutyrate aminotransferase / (S)-3-amino-2-methylpropionate transaminase / 5-aminovalerate transaminase: G0034_14935.
  Propanoyl-CoA <=> Propanoyl phosphate. Propanoyl-CoA + Orthophosphate <=> Propanoyl phosphate + CoA (R00921, EC 2.3.1.8). Catalysed by phosphate acetyltransferase: pta.
  Propanoyl-CoA <=> 2-Methylacetoacetyl-CoA. Propanoyl-CoA + Acetyl-CoA <=> CoA + 2-Methylacetoacetyl-CoA (R00927, EC 2.3.1.16). Catalysed by acetyl-CoA acyltransferase: fadI, fadA.
  2,5-Dichloro-4-oxohex-2-enedioate <=> 2,5-Dichloro-carboxymethylenebut-2-en-4-olide. 2,5-Dichloro-carboxymethylenebut-2-en-4-olide + H2O <=> 2,5-Dichloro-4-oxohex-2-enedioate (R06835, EC 3.1.1.45). Catalysed by carboxymethylenebutenolidase: G0034_22100.
  Fumarate <=> L-Aspartate. L-Aspartate <=> Fumarate + Ammonia (R00490, EC 4.3.1.1). Catalysed by aspartate ammonia-lyase: aspA (G0034_01730).
  L-Glutamate <=> L-Glutamine. L-Glutamine + H2O <=> L-Glutamate + Ammonia (R00256, EC 3.5.1.2, 6.3.5.5). Catalysed by glutaminase: glsB (G0034_11200); carbamoyl-phosphate synthase large subunit: carB; carbamoyl-phosphate synthase small subunit: carA.
  2-Oxoglutaramate <=> 2-Oxoglutarate. 2-Oxoglutaramate + H2O <=> 2-Oxoglutarate + Ammonia (R00269, EC 3.5.1.3). Catalysed by omega-amidase: G0034_04380.
  L-Glutamate <=> D-Glutamate (R00260, EC 5.1.1.3). Catalysed by glutamate racemase: murI (G0034_22460).
  2-Oxoglutarate <=> L-Glutamate. 2 L-Glutamate + NADP+ <=> L-Glutamine + 2-Oxoglutarate + NADPH + H+ (R00114, EC 1.4.1.13). Catalysed by glutamate synthase (NADPH) large chain: gltB; glutamate synthase (NADPH) small chain: G0034_20445.
  L-Glutamate <=> (S)-1-Pyrroline-5-carboxylate. (S)-1-Pyrroline-5-carboxylate + NAD+ + 2 H2O <=> L-Glutamate + NADH + H+ (R00707, EC 1.2.1.88). Catalysed by RHH-type transcriptional regulator, proline utilization regulon repressor / proline dehydrogenase / delta 1-pyrroline-5-carboxylate dehydrogenase: putA.
  2-Hydroxy-3-oxopropanoate <=> 2-Dehydro-3-deoxy-D-glucarate. 2-Hydroxy-3-oxopropanoate + Pyruvate <=> 2-Dehydro-3-deoxy-D-glucarate (R03277, EC 4.1.2.20). Catalysed by 2-dehydro-3-deoxyglucarate aldolase: garL (G0034_19990).
  Glyoxylate <=> Glycolate. Glycolate + NADP+ <=> Glyoxylate + NADPH + H+ (R00465, EC 1.1.1.79). Catalysed by glyoxylate/hydroxypyruvate/2-ketogluconate reductase: ghrB; glyoxylate/hydroxypyruvate reductase: ghrA.
  (4R)-4-Hydroxy-2-oxoglutarate <=> L-erythro-4-Hydroxyglutamate. L-erythro-4-Hydroxyglutamate + 2-Oxoglutarate <=> (4R)-4-Hydroxy-2-oxoglutarate + L-Glutamate (R05052, EC 2.6.1.1). Catalysed by aspartate aminotransferase: G0034_07550.
  L-erythro-4-Hydroxyglutamate <=> L-1-Pyrroline-3-hydroxy-5-carboxylate. L-1-Pyrroline-3-hydroxy-5-carboxylate + NAD+ + 2 H2O <=> L-erythro-4-Hydroxyglutamate + NADH + H+ (R04444, EC 1.2.1.88). Catalysed by RHH-type transcriptional regulator, proline utilization regulon repressor / proline dehydrogenase / delta 1-pyrroline-5-carboxylate dehydrogenase: putA.
  L-erythro-4-Hydroxyglutamate <=> L-1-Pyrroline-3-hydroxy-5-carboxylate. L-1-Pyrroline-3-hydroxy-5-carboxylate + NADP+ + 2 H2O <=> L-erythro-4-Hydroxyglutamate + NADPH + H+ (R04445, EC 1.2.1.88). Catalysed by RHH-type transcriptional regulator, proline utilization regulon repressor / proline dehydrogenase / delta 1-pyrroline-5-carboxylate dehydrogenase: putA.
  L-erythro-4-Hydroxyglutamate <=> L-4-Hydroxyglutamate semialdehyde. L-erythro-4-Hydroxyglutamate + NADH + H+ <=> L-4-Hydroxyglutamate semialdehyde + NAD+ + H2O (R05051, EC 1.2.1.88). Catalysed by RHH-type transcriptional regulator, proline utilization regulon repressor / proline dehydrogenase / delta 1-pyrroline-5-carboxylate dehydrogenase: putA.
  Pyridoxine <=> Pyridoxine phosphate. ATP + Pyridoxine <=> ADP + Pyridoxine phosphate (R01909, EC 2.7.1.35). Catalysed by pyridoxine kinase: pdxY (G0034_09470), pdxK (G0034_16690).
  Glycine <=> L-2-Amino-3-oxobutanoic acid. Acetyl-CoA + Glycine <=> CoA + L-2-Amino-3-oxobutanoic acid (R00371, EC 2.3.1.29). Catalysed by glycine C-acetyltransferase: kbl (G0034_00565).
  Glycine <=> L-Threonine. L-Threonine <=> Glycine + Acetaldehyde (R00751, EC 4.1.2.48). Catalysed by threonine aldolase: ltaE (G0034_07275).
  L-Threonine <=> L-2-Amino-3-oxobutanoic acid. L-Threonine + NAD+ <=> L-2-Amino-3-oxobutanoic acid + NADH + H+ (R01465, EC 1.1.1.103). Catalysed by threonine 3-dehydrogenase: tdh (G0034_00570).
  Ammonia <=> Hydroxylamine. Ammonia + NAD+ + H2O <=> Hydroxylamine + NADH + H+ (R00143, EC 1.7.99.1). Catalysed by hydroxylamine reductase: hcp (G0034_07295).
  Ammonia <=> Carbamoyl phosphate. ATP + Ammonia + HCO3- <=> ADP + Carbamoyl phosphate + H2O (R00150, EC 2.7.2.2). Catalysed by carbamate kinase: arcC (G0034_02410), G0034_17685.
  Carbamoyl phosphate + Oxamate <=> Oxalureate. Carbamoyl phosphate + Oxamate <=> Orthophosphate + Oxalureate (R02937, EC 2.1.3.5). Catalysed by oxamate carbamoyltransferase: G0034_07860.
  Pyruvate <=> (S)-Lactate. (S)-Lactate + 2 Ferricytochrome c <=> Pyruvate + 2 Ferrocytochrome c + 2 H+ (R00196, EC 1.1.2.3). Catalysed by L-lactate dehydrogenase (cytochrome): lldD (G0034_00635).
  Acetate <=> Acetyl adenylate. ATP + Acetate <=> Diphosphate + Acetyl adenylate (R00316, EC 6.2.1.1). Catalysed by acetyl-CoA synthetase: acs.
  Acetyl adenylate <=> Acetyl-CoA. Acetyl adenylate + CoA <=> AMP + Acetyl-CoA (R00236, EC 6.2.1.1). Catalysed by acetyl-CoA synthetase: acs.
  Acetaldehyde <=> Acetate. Acetaldehyde + NAD+ + H2O <=> Acetate + NADH + H+ (R00710, EC 1.2.1.3). Catalysed by aldehyde dehydrogenase (NAD+): G0034_02805.
  Acetaldehyde <=> Acetate. Acetaldehyde + NADP+ + H2O <=> Acetate + NADPH + H+ (R00711, EC 1.2.1.-). Catalysed by aldehyde dehydrogenase: G0034_00695.
  Methylphosphonate <=> alpha-D-Ribose 1-methylphosphonate 5-triphosphate. ATP + Methylphosphonate <=> alpha-D-Ribose 1-methylphosphonate 5-triphosphate + Adenine (R10185, EC 2.7.8.37). Catalysed by alpha-D-ribose 1-methylphosphonate 5-triphosphate synthase subunit PhnL: phnL (G0034_01605); alpha-D-ribose 1-methylphosphonate 5-triphosphate synthase subunit PhnI: G0034_01620; alpha-D-ribose 1-methylphosphonate 5-triphosphate synthase subunit PhnH: phnH (G0034_01625); alpha-D-ribose 1-methylphosphonate 5-triphosphate synthase subunit PhnG: phnG (G0034_01630).
  alpha-D-Ribose 1-methylphosphonate 5-triphosphate <=> alpha-D-Ribose 1-methylphosphonate 5-phosphate. alpha-D-Ribose 1-methylphosphonate 5-triphosphate + H2O <=> alpha-D-Ribose 1-methylphosphonate 5-phosphate + Diphosphate (R10186, EC 3.6.1.63). Catalysed by alpha-D-ribose 1-methylphosphonate 5-triphosphate diphosphatase: phnM (G0034_01600).
  alpha-D-Ribose 1-methylphosphonate 5-phosphate <=> alpha-D-Ribose 1,2-cyclic phosphate 5-phosphate. alpha-D-Ribose 1-methylphosphonate 5-phosphate + S-Adenosyl-L-methionine + Reduced acceptor <=> alpha-D-Ribose 1,2-cyclic phosphate 5-phosphate + Methane + L-Methionine + 5'-Deoxyadenosine + Acceptor (R10204, EC 4.7.1.1). Catalysed by alpha-D-ribose 1-methylphosphonate 5-phosphate C-P lyase: phnJ (G0034_01615).
  alpha-D-Ribose 1,2-cyclic phosphate 5-phosphate <=> D-Ribose 1,5-bisphosphate. alpha-D-Ribose 1,2-cyclic phosphate 5-phosphate + H2O <=> D-Ribose 1,5-bisphosphate (R10205, EC 3.1.4.55). Catalysed by phosphoribosyl 1,2-cyclic phosphate phosphodiesterase: phnP (G0034_01585).
  D-Ribose 1,5-bisphosphate <=> 5-Phospho-alpha-D-ribose 1-diphosphate. D-Ribose 1,5-bisphosphate + ATP <=> 5-Phospho-alpha-D-ribose 1-diphosphate + ADP (R06836, EC 2.7.4.23). Catalysed by ribose 1,5-bisphosphokinase: phnN (G0034_01595).
  Acetyl phosphate <=> Acetate. Acetyl phosphate + H2O <=> Acetate + Orthophosphate (R00317, EC 3.6.1.7). Catalysed by acylphosphatase: yccX (G0034_07725).
  Pyruvate <=> Acetyl-CoA. Acetyl-CoA + Formate <=> CoA + Pyruvate (R00212, EC 2.3.1.54). Catalysed by formate C-acetyltransferase: pflB (G0034_07430), pflB (G0034_19955).
  Pyruvate <=> (R)-Lactate. (R)-Lactate + NAD+ <=> Pyruvate + NADH + H+ (R00704, EC 1.1.1.28). Catalysed by D-lactate dehydrogenase (quinone): dld (G0034_15580); D-lactate dehydrogenase: G0034_10385.
  Pyruvate <=> L-Cysteine. L-Cysteine + H2O <=> Hydrogen sulfide + Pyruvate + Ammonia (R00782, EC 4.4.1.1, 4.4.1.13). Catalysed by cystathionine gamma-lyase: G0034_09260; cysteine-S-conjugate beta-lyase: metC; cysteine-S-conjugate beta-lyase: G0034_09545, G0034_20050.
  L-Cystine <=> Thiocysteine. L-Cystine + H2O <=> Pyruvate + Ammonia + Thiocysteine (R02408, EC 4.4.1.1, 4.4.1.13). Catalysed by cystathionine gamma-lyase: G0034_09260; cysteine-S-conjugate beta-lyase: metC; cysteine-S-conjugate beta-lyase: G0034_09545, G0034_20050.
  L-Cysteate <=> 3-Sulfopyruvate. L-Cysteate + 2-Oxoglutarate <=> 3-Sulfopyruvate + L-Glutamate (R02433, EC 2.6.1.1). Catalysed by aspartate aminotransferase: G0034_07550.
  D-Alanine <=> D-Alanyl-D-alanine. ATP + 2 D-Alanine <=> ADP + Orthophosphate + D-Alanyl-D-alanine (R01150, EC 6.3.2.4). Catalysed by D-alanine-D-alanine ligase: G0034_03665, ddlA (G0034_04645).
  D-Alanine <=> O-D-Alanyl-poly(ribitol phosphate). ATP + D-Alanine + Poly(ribitol phosphate) <=> AMP + Diphosphate + O-D-Alanyl-poly(ribitol phosphate) (R02718, EC 6.1.1.13). Catalysed by D-alanine--poly(phosphoribitol) ligase subunit 1: G0034_07760; D-alanine--poly(phosphoribitol) ligase subunit 2: G0034_07755.
  Pyruvate <=> Mercaptopyruvate. Mercaptopyruvate + Thioredoxin <=> Hydrogen sulfide + Pyruvate + Thioredoxin disulfide (R03105, EC 2.8.1.2). Catalysed by thiosulfate/3-mercaptopyruvate sulfurtransferase: sseA (G0034_17140).
  L-Cysteine <=> D-Cysteine (R00903, EC 5.1.1.10). Catalysed by amino-acid racemase: G0034_18520.
  D-Cysteine <=> Pyruvate. D-Cysteine + H2O <=> Hydrogen sulfide + Ammonia + Pyruvate (R01874, EC 4.4.1.15). Catalysed by D-cysteine desulfhydrase: dcyD (G0034_14255).
  Pyruvate <=> Acetate. Pyruvate + Ubiquinone + H2O <=> Acetate + Ubiquinol + CO2 (R03145, EC 1.2.5.1). Catalysed by pyruvate dehydrogenase (quinone): poxB (G0034_07280).
  3-Sulfinylpyruvate <=> 3-Sulfino-L-alanine. 3-Sulfino-L-alanine + 2-Oxoglutarate <=> 3-Sulfinylpyruvate + L-Glutamate (R02619, EC 2.6.1.1). Catalysed by aspartate aminotransferase: G0034_07550.
  L-Cysteine + [Enzyme]-cysteine <=> [Enzyme]-S-sulfanylcysteine. [Enzyme]-cysteine + L-Cysteine <=> [Enzyme]-S-sulfanylcysteine + L-Alanine (R07460, EC 2.8.1.7). Catalysed by cysteine desulfurase: iscS (G0034_17190).
  Pyruvate <=> (R)-Lactate. (R)-Lactate + Quinone <=> Pyruvate + Hydroquinone (R11591, EC 1.1.5.12). Catalysed by D-lactate dehydrogenase (quinone): dld.
  Mercaptopyruvate <=> L-Cysteine. L-Cysteine + 2-Oxoglutarate <=> Mercaptopyruvate + Glutamate (R00896, EC 2.6.1.1). Catalysed by aspartate aminotransferase: G0034_07550.
  Methylglyoxal <=> Hydroxyacetone. Methylglyoxal + NADPH + H+ <=> Hydroxyacetone + NADP+ (R02528, EC 1.1.1.-). Catalysed by NADP-dependent alcohol dehydrogenase: yqhD (G0034_19245).
  Phosphoenolpyruvate <=> Pyruvate. Nucleoside triphosphate + Pyruvate <=> NDP + Phosphoenolpyruvate (R02320, EC 2.7.1.40). Catalysed by pyruvate kinase: pykF, pyk.
  Oxaloacetate <=> L-Aspartate. L-Aspartate + H2O + Oxygen <=> Oxaloacetate + Ammonia + Hydrogen peroxide (R00357, EC 1.4.3.16). Catalysed by L-aspartate oxidase: nadB.
  2-Oxoglutarate <=> Succinyl-CoA. 2-Oxoglutarate + CoA + NAD+ <=> Succinyl-CoA + CO2 + NADH + H+ (R08549, EC 1.2.1.105). Catalysed by 2-oxoglutarate dehydrogenase E1 component: sucA; dihydrolipoyl dehydrogenase: lpdA; 2-oxoglutarate dehydrogenase E2 component (dihydrolipoamide succinyltransferase): odhB.
  D-Glutamate <=> D-Glutamine. D-Glutamine + H2O <=> D-Glutamate + Ammonia (R01579, EC 3.5.1.2). Catalysed by glutaminase: glsB.
  L-Glutamine <=> D-Glutamine (R00579, EC 5.1.1.10). Catalysed by amino-acid racemase: G0034_18520.
  Succinate semialdehyde <=> 2,4-Dihydroxyhept-2-enedioate. Succinate semialdehyde + Pyruvate <=> 2,4-Dihydroxyhept-2-enedioate (R01647, EC 4.1.2.52). Catalysed by 4-hydroxy-2-oxoheptanedioate aldolase: hpaI (G0034_02905).
  4-Hydroxybutanoic acid <=> Succinate semialdehyde. 4-Hydroxybutanoic acid + NAD+ <=> Succinate semialdehyde + NADH + H+ (R01644, EC 1.1.1.61). Catalysed by 4-hydroxybutyrate dehydrogenase / sulfolactaldehyde 3-reductase: yihU.
  2-Methylprop-2-enoyl-CoA <=> (S)-3-Hydroxyisobutyryl-CoA. 2-Methylprop-2-enoyl-CoA + H2O <=> (S)-3-Hydroxyisobutyryl-CoA (R04224, EC 4.2.1.17). Catalysed by enoyl-CoA hydratase: G0034_10455; 3-hydroxyacyl-CoA dehydrogenase / enoyl-CoA hydratase / 3-hydroxybutyryl-CoA epimerase: fadJ; 3-hydroxyacyl-CoA dehydrogenase / enoyl-CoA hydratase / 3-hydroxybutyryl-CoA epimerase / enoyl-CoA isomerase: fadB.
  (S)-Methylmalonate semialdehyde <=> Propanoyl-CoA. (S)-Methylmalonate semialdehyde + CoA + NAD+ <=> Propanoyl-CoA + CO2 + NADH + H+ (R00935, EC 1.2.1.27). Catalysed by malonate-semialdehyde dehydrogenase (acetylating) / methylmalonate-semialdehyde dehydrogenase: G0034_16995.
  (S)-Methylmalonate semialdehyde <=> Methylmalonate. (S)-Methylmalonate semialdehyde + NAD+ + H2O <=> Methylmalonate + NADH + H+ (R03869, EC 1.2.1.3). Catalysed by aldehyde dehydrogenase (NAD+): G0034_02805.
  (S)-Methylmalonate semialdehyde <=> L-3-Aminoisobutanoate. L-3-Aminoisobutanoate + 2-Oxoglutarate <=> (S)-Methylmalonate semialdehyde + L-Glutamate (R04188, EC 2.6.1.22). Catalysed by 4-aminobutyrate aminotransferase / (S)-3-amino-2-methylpropionate transaminase / 5-aminovalerate transaminase: G0034_14935.
  (9Z,12Z,15Z)-Octadecatrienoic acid <=> Phosphatidylcholine. Phosphatidylcholine + H2O <=> 1-Acyl-sn-glycero-3-phosphocholine + (9Z,12Z,15Z)-Octadecatrienoic acid (R07859, EC 3.1.1.4). Catalysed by phospholipase A1/A2: pldA (G0034_22185).
  (9Z,12Z,15Z)-Octadecatrienoic acid <=> Phosphatidylcholine. Phosphatidylcholine + H2O <=> 2-Acyl-sn-glycero-3-phosphocholine + (9Z,12Z,15Z)-Octadecatrienoic acid (R07860, EC 3.1.1.32). Catalysed by phospholipase A1/A2: pldA.
  D-Phenylalanine <=> Phenylpyruvate. D-Phenylalanine + H2O + Quinone <=> Phenylpyruvate + Ammonia + Hydroquinone (R01374, EC 1.4.5.1). Catalysed by D-amino-acid dehydrogenase: G0034_13270.
  Phenylacetic acid <=> Phenylacetaldehyde. Phenylacetaldehyde + NAD+ + H2O <=> Phenylacetic acid + NADH + H+ (R02536, EC 1.2.1.39). Catalysed by phenylacetaldehyde dehydrogenase: G0034_10410.
  L-Phenylalanine <=> N-Acetyl-L-phenylalanine. Acetyl-CoA + L-Phenylalanine <=> CoA + N-Acetyl-L-phenylalanine (R00693, EC 2.3.1.53). Catalysed by L-phenylalanine/L-methionine N-acetyltransferase: yhhY (G0034_01345).
  L-Phenylalanine <=> 2-Phenylacetamide. L-Phenylalanine + Oxygen <=> 2-Phenylacetamide + CO2 (R00698, EC 1.11.1.21). Catalysed by catalase-peroxidase: katG (G0034_22535).
  4-Hydroxyphenylacetaldehyde <=> 4-Hydroxyphenylacetate. 4-Hydroxyphenylacetaldehyde + NAD+ + H2O <=> 4-Hydroxyphenylacetate + NADH + H+ (R02695, EC 1.2.1.39). Catalysed by phenylacetaldehyde dehydrogenase: G0034_10410.
  4-Hydroxyphenylacetate <=> 3,4-Dihydroxyphenylacetate. 4-Hydroxyphenylacetate + Oxygen + NADH + H+ <=> 3,4-Dihydroxyphenylacetate + NAD+ + H2O (R02698, EC 1.14.14.9). Catalysed by 4-hydroxyphenylacetate 3-monooxygenase: hpaB (G0034_02890); flavin reductase (NADH): G0034_02885.
  Mandelonitrile <=> Prunasin. Prunasin + H2O <=> Mandelonitrile + D-Glucose (R02558, EC 3.2.1.21). Catalysed by beta-glucosidase: bglX (G0034_15575).
  Prunasin <=> Amygdalin. Prunasin + D-Glucose <=> Amygdalin + H2O (R02985, EC 3.2.1.21). Catalysed by beta-glucosidase: bglX.
  Quercetin <=> Isoquercitrin. Isoquercitrin + H2O <=> Quercetin + beta-D-Glucose (R13065, EC 3.2.1.21). Catalysed by beta-glucosidase: bglX.
  4-Coumaryl alcohol <=> p-Hydroxyphenyl lignin (R04007, EC 1.11.1.21). Catalysed by catalase-peroxidase: katG.
  Coniferyl alcohol <=> Guaiacyl lignin (R02596, EC 1.11.1.21). Catalysed by catalase-peroxidase: katG.
  Sinapyl alcohol <=> Syringyl lignin (R03919, EC 1.11.1.21). Catalysed by catalase-peroxidase: katG.
